The Consensus Genome-Scale Metabolic Model of Yeast (hongzhonglu/digital_cell_course): N-glycan biosynthesis
Organism: Saccharomyces cerevisiae S288C
12 reactions and 21 genes.

1. alpha 1,2-mannosyltransferase (r_0192), EC 2.4.1.-
   beta-D-mannosyldiacetylchitobiosyldiphosphodolichol + GDP-alpha-D-mannose + H+ => alpha-D-mannosyl-beta-D-mannosyldiacetylchitobiosyldiphosphodolichol + GDP  (Golgi)
   Genes: KTR4 [YBR199W] or KTR3 [YBR205W] or KRE2 [YDR483W] or YUR1 [YJL139C] or KTR2 [YKR061W] or KTR5 [YNL029C] or KTR1 [YOR099W] or KTR6 [YPL053C]
   Evidence: PMID 14752117, 21623372, 8631921, 9020857
   Note: model.S(604,171) curated (PR #222)

2. dolichol kinase (r_0360), EC 2.7.1.108
   CTP + dolichol + H+ => CDP + dolichyl phosphate  (cytoplasm)
   Genes: SEC59 [YMR013C]
   Note: model.S(601,317) curated (PR #222)

3. dolichyl-phosphate D-mannosyltransferase (r_0361), EC 2.4.1.83
   dolichyl phosphate [cytoplasm] + GDP-alpha-D-mannose [cytoplasm] => dolichyl D-mannosyl phosphate [endoplasmic reticulum] + GDP [cytoplasm] + H+ [cytoplasm]
   Genes: DPM1 [YPR183W]
   Note: model.S(601,318) curated (PR #222)

4. dolichyl-phosphate-mannose--protein mannosyltransferase (r_0362), EC 2.4.1.109
   dolichyl D-mannosyl phosphate => dolichyl phosphate + mannan  (endoplasmic reticulum)
   Genes: (PMT2 [YAL023C] and PMT1 [YDL095W]) or PMT5 [YDL093W] or PMT4 [YJR143C] or PMT3 [YOR321W]
   Note: model.S(602,319) curated (PR #222)

5. UDP-N-acetyl-D-glucosamine:dolichyl-phosphate N-acetyl-D-glucosamine phosphotransferase (r_4170), EC 2.7.8.15
   dolichyl phosphate + UDP-N-acetyl-alpha-D-glucosamine <=> N-Acetyl-D-glucosaminyldiphosphodolichol + UMP  (endoplasmic reticulum)
   Genes: ALG7 [YBR243C]
   Note: added after new annotation (PR #142)

6. Alpha-1,2-mannosyltransferase ALG9 (EC 2.4.1.259) (EC 2.4.1.261) (Asparagine-linked glycosylation protein 9) (Dol-P-Man:Man(6)GlcNAc(2)-PP-Dol alpha-1,2-mannosyltransferase) (Dol-P-Man:Man(8)GlcNAc(2)-PP-Dol alpha-1,2-mannosyltransferase) (r_4313)
   dolichyl D-mannosyl phosphate + G10595 <=> dolichyl phosphate + G10596  (endoplasmic reticulum)
   Genes: ALG9 [YNL219C]
   Note: added after new annotation (PR #142) | model.S(602,3674) curated (PR #222)

7. Alpha-1,2-mannosyltransferase ALG9 (EC 2.4.1.259) (EC 2.4.1.261) (Asparagine-linked glycosylation protein 9) (Dol-P-Man:Man(6)GlcNAc(2)-PP-Dol alpha-1,2-mannosyltransferase) (Dol-P-Man:Man(8)GlcNAc(2)-PP-Dol alpha-1,2-mannosyltransferase) (r_4314)
   dolichyl D-mannosyl phosphate + G10597 <=> dolichyl phosphate + G00007  (endoplasmic reticulum)
   Genes: ALG9 [YNL219C]
   Note: added after new annotation (PR #142)

8. Dol-P-Man:Man(7)GlcNAc(2)-PP-Dol alpha-1,6-mannosyltransferase (EC 2.4.1.260) (Asparagine-linked glycosylation protein 12) (Dolichyl-P-Man:Man(7)GlcNAc(2)-PP-dolichyl-alpha-1,6-mannosyltransferase) (Extracellular mutant protein 39) (Mannosyltransferase ALG12) (r_4316)
   dolichyl D-mannosyl phosphate + G10596 <=> dolichyl phosphate + G10597  (endoplasmic reticulum)
   Genes: ALG12 [YNR030W]
   Note: added after new annotation (PR #142)

9. Mannosyl-oligosaccharide glucosidase (EC 3.2.1.106) (Processing A-glucosidase I) (Glucosidase I) (r_4241)
   H2O + G00009 <=> G00171 + D-glucose  (endoplasmic reticulum)
   Genes: CWH41 [YGL027C]
   Note: added after new annotation (PR #142)

10. Initiation-specific alpha-1,6-mannosyltransferase (EC 2.4.1.232) (Outer chain elongation protein 1) (r_4242)
   GDP-alpha-D-mannose + G10694 <=> H+ + GDP + G01813  (endoplasmic reticulum)
   Genes: OCH1 [YGL038C]
   Note: added after new annotation (PR #142)

11. GDP-mannose:glycolipid 1,2-alpha-D-mannosyltransferase (r_4310), EC 2.4.1.131
   2 GDP-alpha-D-mannose + G00005 <=> 2 H+ + 2 GDP + G10526  (endoplasmic reticulum)
   Genes: ALG11 [YNL048W]
   Note: added after new annotation (PR #142)

12. GDP-mannose:glycolipid 1,2-alpha-D-mannosyltransferase (r_4311), EC 2.4.1.131
   2 GDP-alpha-D-mannose + G10526 <=> 2 H+ + 2 GDP + G00006  (endoplasmic reticulum)
   Genes: ALG11 [YNL048W]
   Note: added after new annotation (PR #142)

Genes: KTR4, KTR3, KRE2, YUR1, KTR2, KTR5, KTR1, KTR6, SEC59, DPM1, PMT2, PMT1, PMT5, PMT4, PMT3, ALG7, CWH41, OCH1, ALG11, ALG9, ALG12